Path2Models BMID000000141540: Aminoacyl-tRNA biosynthesis
Organism: Moranella endobia (strain PCIT)
22 reactions and 45 genes.
The model assigns no subsystems; reactions are grouped by the KEGG pathway of their KEGG reaction, so a group may be only a fragment of its pathway. Arrows are two-way because the pipeline did not curate directions.

- ATP + L-glutamate + tRNA(Glu) <=> diphosphate(3-) + AMP + L-glutamyl-tRNA(Glu) in the intracellular. L-glutamate:tRNA(Glu) ligase (AMP-forming) (EC 6.1.1.17, 6.1.1.24), encoded by MEPCIT_340 or MetaCyc_GHNJ_352_MONOMER.
- H(+) + diphosphate(3-) + AMP + L-isoleucyl-tRNA(Ile) <=> L-isoleucine zwitterion + ATP + tRNA(Ile) in the intracellular. L-Isoleucine:tRNA(Ile) ligase (AMP-forming) (EC 6.1.1.5), encoded by MEPCIT_082 or MetaCyc_GHNJ_85_MONOMER.
- H(+) + diphosphate(3-) + AMP + Asn-tRNA(Asn) <=> L-asparagine zwitterion + ATP + tRNA(Asn) in the intracellular. L-Asparagine:tRNA(Asn) ligase (AMP-forming) (EC 6.1.1.22), encoded by MEPCIT_176 or MetaCyc_GHNJ_180_MONOMER.
- H(+) + diphosphate(3-) + AMP + L-histidyl-tRNA(His) <=> L-histidine zwitterion + ATP + tRNA(His) in the intracellular. L-Histidine:tRNA(His) ligase (AMP-forming) (EC 6.1.1.21), encoded by MEPCIT_184 or MetaCyc_GHNJ_189_MONOMER.
- H(+) + diphosphate(3-) + AMP + L-phenylalanyl-tRNA(Phe) <=> ATP + tRNA(Phe) + L-phenylalanine in the intracellular. L-Phenylalanine:tRNA(Ala) ligase (AMP-forming) (EC 6.1.1.20), encoded by MEPCIT_238 or MEPCIT_239 or MetaCyc_GHNJ_245_MONOMER or MetaCyc_GHNJ_246_MONOMER.
- 2 H(+) + diphosphate(3-) + AMP + Arg-tRNA(Arg) <=> ATP + L-argininium(1+) + tRNA(Arg) in the intracellular. L-Arginine:tRNA(Arg) ligase (AMP-forming) (EC 6.1.1.19), encoded by MEPCIT_292 or MetaCyc_GHNJ_303_MONOMER.
- H(+) + diphosphate(3-) + AMP + Gln-tRNA(Gln) <=> ATP + L-glutamine zwitterion + tRNA(Gln) in the intracellular. L-Glutamine:tRNA(Gln) ligase (AMP-forming) (EC 6.1.1.18), encoded by MEPCIT_420 or MetaCyc_GHNJ_435_MONOMER.
- H(+) + ATP + L-cysteine zwitterion + tRNA(Cys) <=> diphosphate(3-) + AMP + L-cysteinyl-tRNA(Cys) in the intracellular. L-Cysteine:tRNA(Cys) ligase (AMP-forming) (EC 6.1.1.16), encoded by MEPCIT_031 or MetaCyc_GHNJ_31_MONOMER.
- H(+) + diphosphate(3-) + AMP + glycyl-tRNA(Gly) <=> glycine + ATP + tRNA(Gly) in the intracellular. glycine:tRNA(Gly) ligase (AMP-forming) (EC 6.1.1.14), encoded by MEPCIT_207 or MEPCIT_208 or MetaCyc_GHNJ_212_MONOMER or MetaCyc_GHNJ_213_MONOMER.
- ATP + L-aspartate(1-) + tRNA(Asp) <=> diphosphate(3-) + AMP + L-aspartyl-tRNA(Asn) in the intracellular. L-Aspartate:tRNA(Asp) ligase (AMP-forming) (EC 6.1.1.12, 6.1.1.23), encoded by MEPCIT_126 or MetaCyc_GHNJ_130_MONOMER.
- H(+) + diphosphate(3-) + AMP + L-seryl-tRNA(Ser) <=> ATP + L-serine + tRNA(Ser) in the intracellular. L-Serine:tRNA(Ser) ligase (AMP-forming) (EC 6.1.1.11), encoded by MEPCIT_077 or MetaCyc_GHNJ_80_MONOMER.
- H(+) + ATP + L-serine + tRNA(Sec) <=> diphosphate(3-) + AMP + L-seryl-tRNA(Sec) in the intracellular. L-serine:tRNASec ligase (AMP-forming) (EC 6.1.1.11), encoded by MEPCIT_077 or MetaCyc_GHNJ_80_MONOMER.
- H(+) + diphosphate(3-) + AMP + Met-tRNA(Met) <=> ATP + L-methionine zwitterion + tRNA(Met) in the intracellular. L-Methionine:tRNAMet ligase (AMP-forming) (EC 6.1.1.10), encoded by MEPCIT_350 or MetaCyc_GHNJ_362_MONOMER.
- H(+) + diphosphate(3-) + AMP + L-valyl-tRNA(Val) <=> L-valine zwitterion + ATP + tRNA(Val) in the intracellular. L-Valine:tRNAVal ligase (AMP-forming) (EC 6.1.1.9), encoded by MEPCIT_446 or MetaCyc_GHNJ_462_MONOMER.
- H(+) + diphosphate(3-) + AMP + Ala-tRNA(Ala) <=> ATP + L-alanine zwitterion + tRNA(Ala) in the intracellular. L-Alanine:tRNA(Ala) ligase (AMP-forming) (EC 6.1.1.7), encoded by MEPCIT_174 or MetaCyc_GHNJ_178_MONOMER.
- H(+) + ATP + L-lysinium(1+) + MNXM95609 <=> diphosphate(3-) + AMP + L-lysyl-tRNA(Lys) in the intracellular. L-Lysine:tRNALys ligase (AMP-forming) (EC 6.1.1.6), encoded by MEPCIT_358 or MetaCyc_GHNJ_371_MONOMER.
- H(+) + diphosphate(3-) + AMP + Leu-tRNA(Leu) <=> L-leucine zwitterion + ATP + tRNA(Leu) in the intracellular. L-Leucine:tRNA(Leu) ligase (AMP-forming) (EC 6.1.1.4), encoded by MEPCIT_135 or MetaCyc_GHNJ_139_MONOMER.
- H(+) + diphosphate(3-) + AMP + L-threonyl-tRNA(Thr) <=> L-threonine zwitterion + ATP + tRNA(Thr) in the intracellular. L-Threonine:tRNA(Thr) ligase (AMP-forming) (EC 6.1.1.3), encoded by MEPCIT_243 or MetaCyc_GHNJ_250_MONOMER.
- H(+) + diphosphate(3-) + AMP + L-tryptophyl-tRNA(Trp) <=> ATP + tRNA(Trp) + L-tryptophan zwitterion in the intracellular. L-Tryptophan -tRNA(Trp) ligase (AMP-forming) (EC 6.1.1.2), encoded by MEPCIT_051 or MetaCyc_GHNJ_51_MONOMER.
- H(+) + diphosphate(3-) + AMP + L-tyrosyl-tRNA(Tyr) <=> ATP + L-tyrosine zwitterion + tRNA(Tyr) in the intracellular. L-Tyrosine:tRNA(Tyr) ligase (AMP-forming) (EC 6.1.1.1), encoded by MEPCIT_425 or MetaCyc_GHNJ_441_MONOMER.
- H(+) + diphosphate(3-) + AMP + L-prolyl-tRNA(Pro) <=> L-proline + ATP + tRNA(Pro) in the intracellular. L-proline:tRNA(Pro) ligase (AMP-forming) (EC 6.1.1.15), encoded by MEPCIT_288 or MetaCyc_GHNJ_298_MONOMER.
- (6S)-5,6,7,8-tetrahydrofolate + N-formylmethionyl-tRNA(fMet) <=> 10-formyltetrahydrofolate(2-) + Met-tRNA(Met) in the intracellular. 10-Formyltetrahydrofolate:L-methionyl-tRNA N-formyltransferase (EC 2.1.2.9), encoded by MEPCIT_348.

Genes: MEPCIT_340, MetaCyc_GHNJ_352_MONOMER, MEPCIT_082, MetaCyc_GHNJ_85_MONOMER, MEPCIT_176, MetaCyc_GHNJ_180_MONOMER, MEPCIT_184, MetaCyc_GHNJ_189_MONOMER, MEPCIT_238, MEPCIT_239, MetaCyc_GHNJ_245_MONOMER, MetaCyc_GHNJ_246_MONOMER, MEPCIT_292, MetaCyc_GHNJ_303_MONOMER, MEPCIT_420, MetaCyc_GHNJ_435_MONOMER, MEPCIT_031, MetaCyc_GHNJ_31_MONOMER, MEPCIT_207, MEPCIT_208, MetaCyc_GHNJ_212_MONOMER, MetaCyc_GHNJ_213_MONOMER, MEPCIT_126, MetaCyc_GHNJ_130_MONOMER, MEPCIT_077, MetaCyc_GHNJ_80_MONOMER, MEPCIT_350, MetaCyc_GHNJ_362_MONOMER, MEPCIT_446, MetaCyc_GHNJ_462_MONOMER, MEPCIT_174, MetaCyc_GHNJ_178_MONOMER, MEPCIT_358, MetaCyc_GHNJ_371_MONOMER, MEPCIT_135, MetaCyc_GHNJ_139_MONOMER, MEPCIT_243, MetaCyc_GHNJ_250_MONOMER, MEPCIT_051, MetaCyc_GHNJ_51_MONOMER, MEPCIT_348, MEPCIT_425, MetaCyc_GHNJ_441_MONOMER, MEPCIT_288, MetaCyc_GHNJ_298_MONOMER